One subsystem of AGORA2 Streptococcus agalactiae GB00954, a genome-scale metabolic model of Streptococcus agalactiae GB00954, version 2.01: 5 reactions and 10 genes.

1. Aminobutyraldehyde Dehydrogenase, EC 1.2.1.-, 1.2.1.19, 1.2.1.3
   4-Aminobutanal + H2O + NAD+ -> 4-Aminobutanoate + 2 H+ + NADH  (cytosol)
   Genes: SAG0368_RS0107615 or WP_000542443.1

2. beta-Alanyl-CoA cmmonia-lyase
   beta-Alanyl-CoA <-> H+ + Ammonium + acryloyl-CoA(4-)  (cytosol)
   Genes: WP_000164578.1 or SAG0368_RS0110865

3. beta-Alanyl-N(pai)-methyl-L-histidine hydrolase
   Anserine + H2O <-> 3-Methylhistidine + beta-alanine  (cytosol)
   Genes: SAG0368_RS0103085

4. N-(D-1-carboxyethyl)-beta-alanine:NAD+ oxidoreductase(beta-alanine-forming)
   beta-Alanopine + H2O + NAD+ <-> beta-alanine + H+ + NADH + Pyruvate  (cytosol)
   Genes: QOR44_RS06445 or WP_000358398.1 or SAG0368_RS0101475

5. N-Acetyl-beta-alanine amidohydrolase
   H2O + N-Acetyl-beta-alanine <-> Acetate + beta-alanine  (cytosol)
   Genes: SAG0368_RS0109850 or WP_000170468.1

Subsystem: Beta-alanine metabolism